bin2.fa_assembly.RAST.mdl (vicru93/Community-scale-metabolic-modelling-in-AD): Propanoate metabolism
Organism: an organism or community that the file does not name
7 reactions and 29 genes.
The model file names no subsystems; reactions are grouped by the subsystem or pathway that their identifiers have in BiGG, VMH, KEGG or MetaCyc, so a group may be only a fragment of its pathway.

1. (S)-methylmalonyl-CoA carboxy-lyase (propanoyl-CoA-forming), EC 7.2.4.3, 4.1.1.94, 4.1.1.41
   H+ + D-methylmalonyl-CoA → CO2 + Propionyl-CoA  (cytosol)
   Genes: bin2.fa_assembly.RAST.CDS.1606

2. propanoyl-CoA:phosphate propanoyltransferase, EC 2.3.1.8, 2.3.1.222, 2.3.1.-
   Phosphate + Propionyl-CoA ⇌ CoA + Propionyl phosphate  (cytosol)
   Genes: bin2.fa_assembly.RAST.CDS.412 and bin2.fa_assembly.RAST.CDS.412_mRNA

3. aldose reductase (methylglyoxal), EC 1.1.1.-
   NADPH + H+ + 2-Oxopropanal ⇌ NADP + Acetol  (cytosol)
   Genes: bin2.fa_assembly.RAST.CDS.1484 and bin2.fa_assembly.RAST.CDS.2282_mRNA and bin2.fa_assembly.RAST.CDS.1484_mRNA and bin2.fa_assembly.RAST.CDS.2282

4. Propane-1,3-diol:NAD+ 1-oxidoreductase, EC 1.1.1.202, 1.1.1.1
   NADH + H+ + Propanal ⇌ NAD + Optal  (cytosol)
   Genes: bin2.fa_assembly.RAST.CDS.1854 and bin2.fa_assembly.RAST.CDS.1579 and bin2.fa_assembly.RAST.CDS.1854_mRNA and bin2.fa_assembly.RAST.CDS.1579_mRNA

5. Acetoacetyl-CoA:acetate CoA-transferase, EC 2.8.3.-, 2.8.3.8
   Acetate + Acetoacetyl-CoA → Acetyl-CoA + Acetoacetate  (cytosol)
   Genes: bin2.fa_assembly.RAST.CDS.132_mRNA and bin2.fa_assembly.RAST.CDS.132 and bin2.fa_assembly.RAST.CDS.133 and bin2.fa_assembly.RAST.CDS.133_mRNA

6. 2-oxobutanoate:ferredoxin 2-oxidoreductase (CoA-propanoylating), EC 1.2.7.2, 1.2.7.1
   CoA + 2-Oxobutyrate + 2 Oxidizedferredoxin → CO2 + H+ + Propionyl-CoA + 2 Reducedferredoxin  (cytosol)
   Genes: bin2.fa_assembly.RAST.CDS.1908_mRNA and bin2.fa_assembly.RAST.CDS.1908 and bin2.fa_assembly.RAST.CDS.637 and bin2.fa_assembly.RAST.CDS.1907 and bin2.fa_assembly.RAST.CDS.1906 and bin2.fa_assembly.RAST.CDS.639 and bin2.fa_assembly.RAST.CDS.640 and bin2.fa_assembly.RAST.CDS.639_mRNA and bin2.fa_assembly.RAST.CDS.637_mRNA and bin2.fa_assembly.RAST.CDS.1909 and bin2.fa_assembly.RAST.CDS.1906_mRNA and bin2.fa_assembly.RAST.CDS.1907_mRNA and bin2.fa_assembly.RAST.CDS.1909_mRNA and bin2.fa_assembly.RAST.CDS.640_mRNA

7. 1-aminocyclopropane-1-carboxylate aminohydrolase (isomerizing), EC 4.1.99.4, 3.5.99.7
   NH3 + 2-Oxobutyrate → 1-Aminocyclopropane-1-carboxylate + H2O  (cytosol)